SRR9220662.asm1 (Gibbons-Lab/2021_microbiome_course_data): Fatty Acid Degradation
Organism: an organism or community that the file does not name
7 reactions and 10 genes.
The model file names no subsystems; reactions are grouped by the subsystem or pathway that their identifiers have in BiGG, VMH, KEGG or MetaCyc, so a group may be only a fragment of its pathway.

- Crotonoyl-CoA + H+ + NADH -> Butanoyl-CoA + NAD+ in the cytosol. Acyl-CoA dehydrogenase (butanoyl-CoA) (EC 1.3.1.44, 1.3.1.9, 1.3.99.2), encoded by k141_73_158.
- H+ + Trans-Hex-2-enoyl-CoA + NADH <-> Hexanoyl-CoA (n-C6:0CoA) + NAD+ in the cytosol. Acyl-CoA dehydrogenase (hexanoyl-CoA) (EC 1.3.1.44), encoded by k141_200_6 or k141_73_158.
- NAD+ + Octanoyl-CoA (n-C8:0CoA) <-> H+ + NADH + Trans-Oct-2-enoyl-CoA in the cytosol. Acyl-CoA dehydrogenase (octanoyl-CoA) (EC 1.3.99.3), encoded by k141_200_6 or k141_73_158.
- ATP + CoA + Tetradecanoate (n-C14:0) -> AMP + Diphosphate + Tetradecanoyl-CoA (n-C14:0CoA) in the cytosol. Fatty acid  CoA ligase  tetradecanoate, encoded by k141_171_60 or k141_197_193 or k141_197_370 or k141_197_91 or k141_95_25.
- NAD+ + Tetradecanoyl-CoA (n-C14:0CoA) <-> H+ + NADH + Trans-Tetradec-2-enoyl-CoA in the cytosol. Acyl-CoA dehydrogenase (tetradecanoyl-CoA) (EC 1.3.99.3), encoded by k141_200_6 or k141_73_158.
- (S)-3-Hydroxybutanoyl-CoA <-> (R)-3-Hydroxybutyryl-CoA in the cytosol. 3 hydroxyacyl CoA dehydratase  3 hydroxybutanoyl CoA, encoded by k141_131_5 or k141_171_79.
- (R)-3-Hydroxybutyryl-CoA + H2O -> (R)-3-Hydroxybutanoate + CoA + H+ in the cytosol. R hydroxy acyl CoA thioesterase  C40, encoded by k141_64_166.